Cardiolipin Biosynthesis CL(i-14:0/i-12:0/a-17:0/i-13:0)[rac] (SMP0432163)

Organism: Mus musculus
Category: Metabolite Pathway / Metabolic

Summary
Cardiolipin (CL) is an important component of the inner mitochondrial membrane where it constitutes about 20% of the total lipid composition. It is essential for the optimal function of numerous enzymes that are involved in mitochondrial energy metabolism (Wikipedia). Cardiolipin biosynthesis occurs mainly in the mitochondria, but there also exists an alternative synthesis route for CDP-diacylglycerol that takes place in the endoplasmic reticulum. This second route may supplement this pathway. All membrane-localized enzymes are coloured dark green in the image. First, dihydroxyacetone phosphate (or glycerone phosphate) from glycolysis is used by the cytosolic enzyme glycerol-3-phosphate dehydrogenase [NAD(+)] to synthesize sn-glycerol 3-phosphate. Second, the mitochondrial outer membrane enzyme glycerol-3-phosphate acyltransferase esterifies an acyl-group to the sn-1 position of sn-glycerol 3-phosphate to form 1-acyl-sn-glycerol 3-phosphate (lysophosphatidic acid or LPA). Third, the enzyme 1-acyl-sn-glycerol-3-phosphate acyltransferase converts LPA into phosphatidic acid (PA or 1,2-diacyl-sn-glycerol 3-phosphate) by esterifying an acyl-group to the sn-2 position of the glycerol backbone. PA is then transferred to the inner mitochondrial membrane to continue cardiolipin synthesis. Fourth, magnesium-dependent phosphatidate cytidylyltransferase catalyzes the conversion of PA into CDP-diacylglycerol. Fifth, CDP-diacylglycerol--glycerol-3-phosphate 3-phosphatidyltransferase synthesizes phosphatidylglycerophosphate (PGP). Sixth, phosphatidylglycerophosphatase and protein-tyrosine phosphatase dephosphorylates PGP to form phosphatidylglycerol (PG). Last, cardiolipin synthase catalyzes the synthesis of cardiolipin by transferring a phosphatidyl group from a second CDP-diacylglycerol to PG. It requires a divalent metal cation cofactor.

Reactions among these elements
1. Dihydroxyacetone phosphate + NADH => Glycerol 3-phosphate + NAD; catalysed by Glycerol-3-phosphate dehydrogenase [NAD(+)], cytoplasmic (Gpd1)
2. Isotetradecanoyl-CoA + Glycerol 3-phosphate => Coenzyme A + LysoPA(i-14:0/0:0); catalysed by Glycerol-3-phosphate acyltransferase
3. LysoPA(i-14:0/0:0) + Isododecanoyl-CoA => PA(i-14:0/i-12:0) + Coenzyme A; catalysed by 1-Acyl-sn-glycerol-3-phosphate acyltransferase epsilon
4. Cytidine triphosphate + PA(i-14:0/i-12:0) => Pyrophosphate + CDP-DG(i-14:0/i-12:0); catalysed by Phosphatidate cytidylyltransferase 2
5. CDP-DG(i-14:0/i-12:0) + Glycerol 3-phosphate => PGP(i-14:0/i-12:0) + Cytidine monophosphate; catalysed by CDP-diacylglycerol--glycerol-3-phosphate 3-phosphatidyltransferase, mitochondrial

Proteins
Glycerol-3-phosphate dehydrogenase [NAD(+)], cytoplasmic (Gpd1, P13707); Glycerol-3-phosphate dehydrogenase [NAD(+)], cytoplasmic (Gpd1, Q5DTS5); 1-Acyl-sn-glycerol-3-phosphate acyltransferase epsilon (Agpat5, Q9D1E8); 1-acyl-sn-glycerol-3-phosphate acyltransferase epsilon (Agpat5, Q8CGN6); Phosphatidate cytidylyltransferase 2 (Cds2, Q99L43); Phosphatidate cytidylyltransferase 2 (Cds2, Q6NSU1); CDP-diacylglycerol--glycerol-3-phosphate 3-phosphatidyltransferase, mitochondrial (Pgs1, Q8BHF7); CDP-diacylglycerol--glycerol-3-phosphate 3-phosphatidyltransferase, mitochondrial (Pgs1, Q8R4R7); Phosphatidylglycerophosphatase and protein-tyrosine phosphatase 1 (Ptpmt1, Q66GT5); Phosphatidylglycerophosphatase and protein-tyrosine phosphatase 1 (Ptpmt1, Q9D622); Glycerol-3-phosphate acyltransferase; Cardiolipin synthase

Genes in the diagram
Gpam, Crls1

Metabolites
CDP-DG(a-17:0/i-13:0); CDP-DG(i-14:0/i-12:0); Coenzyme A; Cytidine monophosphate; Cytidine triphosphate; Dihydroxyacetone phosphate; Glycerol 3-phosphate; Hydrogen Ion; Isododecanoyl-CoA; Isotetradecanoyl-CoA; LysoPA(i-14:0/0:0); NAD; NADH; PA(i-14:0/i-12:0); PG(16:0/16:0); PGP(i-14:0/i-12:0); Phosphate; Pyrophosphate; Water

References
PMID 3027100, PMID 3755721, PMID 3015943, PMID 1721057, PMID 16682971, PMID 16141072